Pathway: Homologous recombination - Brucella abortus bv. 1 9-941
KEGG pathway bmb03440
Organism: Brucella abortus bv. 1 9-941 (Prokaryotes > Bacteria > Alphaproteobacteria > Brucella)
Derived from the reference map by orthology, which does not show that the pathway is active here.
Class: Genetic Information Processing > Replication and repair

Homologous recombination (HR) is essential for the accurate repair of DNA double-strand breaks (DSBs), potentially lethal lesions. HR takes place in the late S-G2 phase of the cell cycle and involves the generation of a single-stranded region of DNA, followed by strand invasion, formation of a Holliday junction, DNA synthesis using the intact strand as a template, branch migration and resolution. It is investigated that RecA/Rad51 family proteins play a central role. The breast cancer susceptibility protein Brca2 and the RecQ helicase BLM (Bloom syndrome mutated) are tumor suppressors that maintain genome integrity, at least in part, through HR.

Genes:
* recJ (BruAb1_1272): RecJ, single-stranded-DNA-specific exonuclease RecJ [K07462; EC 3.1.-.-]
* BruAb1_1108: single-stranded DNA-binding protein family [K03111]
* recF (BruAb1_0003): RecF, recF protein [K03629]
* BruAb1_0681: putatiave DNA repair protein RecO [K03584]
* recR (BruAb1_0032): RecR, recombination protein [K06187]
* recA (BruAb1_1207): RecA, recA protein [K03553]
* polA (BruAb1_0120): PolA, DNA polymerase I [K02335; EC 2.7.7.7]
* ruvA (BruAb1_1688): RuvA, Holliday junction DNA helicase [K03550]
* ruvB (BruAb1_1687): RuvB, Holliday junction DNA helicase [K03551; EC 5.6.2.4]
* ruvC (BruAb1_1689): RuvC, crossover junction endodeoxyribonuclease [K01159; EC 3.1.21.10]
* recG (BruAb2_0643): RecG, ATP-dependent DNA helicase [K03655; EC 5.6.2.4]
* dnaE-2 (BruAb1_0839): DnaE-2, DNA polymerase III, alpha subunit [K02337; EC 2.7.7.7]
* dnaN (BruAb1_0002): DnaN, DNA polymerase III, beta subunit [K02338; EC 2.7.7.7]
* dnaX (BruAb1_0034): DnaX, DNA polymerase III, gamma and tau subunits [K02343; EC 2.7.7.7]
* BruAb1_2032: conserved hypothetical protein [K02340; EC 2.7.7.7]
* BruAb1_0999: DNA polymerase III, delta prime subunit domain protein [K02341; EC 2.7.7.7]
* dnaQ (BruAb1_2046): DnaQ, DNA polymerase III, epsilon subunit [K02342; EC 2.7.7.7]
* BruAb2_0600: exonuclease, hypothetical [K02342; EC 2.7.7.7]
* BruAb2_0946: hypothetical exonuclease [K02342; EC 2.7.7.7]
* BruAb1_0709: conserved hypothetical protein [K02339; EC 2.7.7.7]
* priA (BruAb1_1784): primosomal protein N [K04066; EC 5.6.2.4]
